Phospholipid Biosynthesis CL(15:0cycw5/16:0/17:0cycw7/16:0) (SMP0121437, PW122745)

Organism: Pseudomonas aeruginosa
Category: Metabolite Pathway / Metabolic
Propagated by homology from SMP0001125

Summary
Phospholipids are membrane components in P. aeruginosa. All phospholipids contain sn-glycerol-3-phosphate esterified with fatty acids at the sn-1 and sn-2 positions. The reaction starts from a glycerone phosphate (dihydroxyacetone phosphate) produced in glycolysis. The glycerone phosphate is transformed into an sn-glycerol 3-phosphate (glycerol 3 phosphate) by NADPH-driven glycerol-3-phosphate dehydrogenase. sn-Glycerol 3-phosphate is transformed to a 1-acyl-sn-glycerol 3-phosphate (lysophosphatidic acid). This can be achieved by an sn-glycerol-3-phosphate acyltransferase that interacts either with a long-chain acyl-CoA or with an acyl-[acp]. The 1-acyl-sn-glycerol 3-phosphate is transformed into a 1,2-diacyl-sn-glycerol 3-phosphate (phosphatidic acid) through a 1-acylglycerol-3-phosphate O-acyltransferase. This compound is then converted into a CPD-diacylglycerol through a CTP phosphatidate cytididyltransferase. CPD-diacylglycerol can be transformed either into an L-1-phosphatidylserine or an L-1-phosphatidylglycerol-phosphate through a phosphatidylserine synthase or a phosphatidylglycerophosphate synthase, respectively. The L-1-phosphatidylserine transforms into L-1-phosphatidylethanolamine through a phosphatidylserine decarboxylase. On the other hand, L-1-phosphatidylglycerol-phosphate gets transformed into an L-1-phosphatidyl-glycerol through a phosphatidylglycerophosphatase. These 2 products combine to produce a cardiolipin and an ethanolamine. The L-1 phosphatidyl-glycerol can also interact with cardiolipin synthase resulting in a glycerol and a cardiolipin.

Steps
1. Dihydroxyacetone phosphate + Hydrogen Ion + NADPH => NADP + Glycerol 3-phosphate; catalysed by glycerol-3-phosphate dehydrogenase (aerobic); EC 1.1.1.94
2. CDP-DG(17:0cycw7/16:0) + Glycerol 3-phosphate => Cytidine monophosphate + Hydrogen Ion + PGP(17:0cycw7/16:0); EC 2.7.8.5
3. Water + PGP(17:0cycw7/16:0) => PG(17:0cycw7/16:0) + Phosphate; catalysed by phosphatidylglycerophosphatase
4. PG(17:0cycw7/16:0) + PG(15:0cycw5/16:0) => Glycerol + CL(15:0cycw5/16:0/17:0cycw7/16:0); catalysed by cardiolipin synthase (clsA); EC 2.7.8.-
5. Glycerol 3-phosphate + 9,10-Methylenetetradecanoyl-CoA => Coenzyme A + LPA(15:0cycw5/0:0); catalysed by Glycerol-3-phosphate acyltransferase (plsB)
6. LPA(15:0cycw5/0:0) + acyl-[acp] => a holo-[acyl-carrier protein] + PA(15:0cycw5/16:0); EC 2.3.1.51
7. Cytidine triphosphate + Hydrogen Ion + PA(15:0cycw5/16:0) => CDP-DG(15:0cycw5/16:0) + Pyrophosphate
8. CDP-DG(15:0cycw5/16:0) + L-Serine => Cytidine monophosphate + Hydrogen Ion + PS(15:0cycw5/16:0)
9. Hydrogen Ion + PS(15:0cycw5/16:0) => Carbon dioxide + PE(15:0cycw5/16:0); catalysed by Phosphatidylserine decarboxylase proenzyme (psd)
10. PG(17:0cycw7/16:0) + PE(15:0cycw5/16:0) => Ethanolamine + CL(15:0cycw5/16:0/17:0cycw7/16:0)
11. LPA(15:0cycw5/0:0) + Palmityl-CoA => Coenzyme A + PA(15:0cycw5/16:0)
12. acyl-[acp] + Glycerol 3-phosphate => a holo-[acyl-carrier protein] + LPA(15:0cycw5/0:0); catalysed by Glycerol-3-phosphate acyltransferase (plsB); EC 2.3.1.15

Linked pathways
Glycolysis and Pyruvate Dehydrogenase (SMP0000807) via Dihydroxyacetone phosphate

Proteins
Cardiolipin synthase A (clsA, B7V5T6); acyl-[acp]; Phosphatidylserine decarboxylase proenzyme (psd, A6VD70); Glycerol-3-phosphate acyltransferase (plsB, B7V2U0)

Metabolites
9,10-Methylenetetradecanoyl-CoA; CDP-DG(15:0cycw5/16:0); CDP-DG(17:0cycw7/16:0); CL(15:0cycw5/16:0/17:0cycw7/16:0); Carbon dioxide; Coenzyme A; Cytidine monophosphate; Cytidine triphosphate; Dihydroxyacetone phosphate; Ethanolamine; Glycerol; Glycerol 3-phosphate; Hydrogen Ion; L-Serine; LPA(15:0cycw5/0:0); NADP; NADPH; PA(15:0cycw5/16:0); PE(15:0cycw5/16:0); PG(15:0cycw5/16:0); PG(17:0cycw7/16:0); PGP(17:0cycw7/16:0); PS(15:0cycw5/16:0); Palmityl-CoA; Phosphate; Pyrophosphate; Water; a holo-[acyl-carrier protein]

References
PMID 17038190, PMID 28767643, PMID 8654980, PMID 10984043, PMID 19047519